Nucleotide interconversion in Alistipes nov ERR2221392
Subsystem of AGORA2 Alistipes nov ERR2221392, a genome-scale metabolic model of Alistipes nov ERR2221392, version 2.01. It holds 40 reactions and 20 genes.

- AMP + ATP <=> 2 ADP in the cytosol. Adenylate Kinase (EC 2.7.4.3), encoded by ERR2221392.contigs.RAST.CDS.2449. Rhea 12976; KEGG R00127; MetaNetX MNXR95450.
- AMP + triphosphate(5-) <=> ADP + Diphosphate in the cytosol. adenylate kinase (Inorganic triphosphate) (EC 2.7.4.3), encoded by ERR2221392.contigs.RAST.CDS.2449. MetaNetX MNXR480.
- ADPribose + H2O => AMP + 2 H+ + alpha-D-Ribose 5-phosphate in the cytosol. ADPribose Diphosphatase (EC 3.6.1.13), encoded by ERR2221392.contigs.RAST.CDS.2618. MetaNetX MNXR95480.
- L-aspartate + GTP + IMP => N6-(1,2-Dicarboxyethyl)-AMP + GDP + 2 H+ + phosphate in the cytosol. Adenylosuccinate Synthase (EC 6.3.4.4), encoded by ERR2221392.contigs.RAST.CDS.742. Rhea 15756; KEGG R01135; MetaNetX MNXR95495.
- H2O + adenosine 3,5-bismonophosphate(4-) => AMP + phosphate in the cytosol. 3, 5-Bisphosphate Nucleotidase (EC 3.1.3.7, 3.1.3.97), encoded by ERR2221392.contigs.RAST.CDS.1154. Rhea 10043; KEGG R00188; MetaNetX MNXR96321.
- ATP + Ammonium + UTP => ADP + CTP + 2 H+ + phosphate in the cytosol. CTP Synthase (NH3) (EC 6.3.4.2), encoded by ERR2221392.contigs.RAST.CDS.1118. Rhea 16600; KEGG R00571; MetaNetX MNXR96944.
- CTP + Reduced thioredoxin => dCTP + H2O + Oxidized thioredoxin in the cytosol. ribonucleoside-triphosphate reductase (CTP) (EC 1.17.4.2), encoded by ERR2221392.contigs.RAST.CDS.772. KEGG R02022; MetaNetX MNXR104076.
- ATP + Cytidine => ADP + CMP + H+ in the cytosol. ATPcytidine 5-Phosphotransferase (EC 2.7.1.213, 2.7.1.48), encoded by ERR2221392.contigs.RAST.CDS.2060 or ERR2221392.contigs.RAST.CDS.2485. Rhea 24677; KEGG R00513; MetaNetX MNXR97041.
- Cytidine + GTP => CMP + GDP + H+ in the cytosol. cytidine kinase (GTP) (EC 2.7.1.213, 2.7.1.48), encoded by ERR2221392.contigs.RAST.CDS.2060 or ERR2221392.contigs.RAST.CDS.2485. Rhea 28165; KEGG R00517; MetaNetX MNXR97042.
- Cytidine + ITP(3-) => CMP + H+ + IDP(3-) in the cytosol. ITPcytidine 5-phosphotransferase (EC 2.7.4.14), encoded by ERR2221392.contigs.RAST.CDS.1606. MetaNetX MNXR73711.
- Cytidine + UTP => CMP + H+ + UDP in the cytosol. UTPcytidine 5-phosphotransferase (EC 2.7.1.48), encoded by ERR2221392.contigs.RAST.CDS.2060 or ERR2221392.contigs.RAST.CDS.2485. MetaNetX MNXR73672.
- ATP + CMP <=> ADP + CDP in the cytosol. Cytidylate Kinase (CMP) (EC 2.7.4.14, 2.7.4.25), encoded by ERR2221392.contigs.RAST.CDS.1606. Rhea 11603; KEGG R00512; MetaNetX MNXR97047.
- ATP + dCMP <=> ADP + dCDP in the cytosol. Cytidylate Kinase (dCMP) (EC 2.7.4.13, 2.7.4.14, 2.7.4.25), encoded by ERR2221392.contigs.RAST.CDS.1606. Rhea 25097; KEGG R01665; MetaNetX MNXR97053.
- ATP + Deoxyuridine => ADP + dUMP + H+ in the cytosol. Deoxyuridine Kinase (ATP:Deoxyuridine) (EC 2.7.1.145, 2.7.1.21), encoded by ERR2221392.contigs.RAST.CDS.2568. Rhea 28209; KEGG R02099; MetaNetX MNXR97817.
- Deoxyuridine + phosphate <=> 2-Deoxy-D-ribose 1-phosphate + uracil in the cytosol. Deoxyuridine Phosphorylase (EC 2.4.2.1, 2.4.2.2, 2.4.2.3, 2.4.2.4), encoded by ERR2221392.contigs.RAST.CDS.2671 or ERR2221392.contigs.RAST.CDS.2098. Rhea 22827; KEGG R02484; MetaNetX MNXR97818.
- H2O + IMP + NAD+ => H+ + NADH + Xanthosine 5-phosphate in the cytosol. IMP Dehydrogenase (EC 1.1.1.205), encoded by ERR2221392.contigs.RAST.CDS.718. Rhea 11711; KEGG R01130; MetaNetX MNXR100830.
- ATP + L-glutamine + H2O + Xanthosine 5-phosphate => AMP + L-glutamate + GMP + 2 H+ + Diphosphate in the cytosol. GMP Synthase (EC 6.3.5.2), encoded by ERR2221392.contigs.RAST.CDS.720. Rhea 11683; KEGG R01231; MetaNetX MNXR100384.
- ATP + GMP <=> ADP + GDP in the cytosol. Guanylate Kinase (GMP:ATP) (EC 2.7.4.8), encoded by ERR2221392.contigs.RAST.CDS.977 or ERR2221392.contigs.RAST.CDS.1435. Rhea 20783; KEGG R00332; MetaNetX MNXR100144.
- dATP + GMP <=> dADP + GDP in the cytosol. guanylate kinase (GMPdATP) (EC 2.7.4.8), encoded by ERR2221392.contigs.RAST.CDS.1435 or ERR2221392.contigs.RAST.CDS.977. MetaNetX MNXR69139.
- dATP + UMP <=> dADP + UDP in the cytosol. UMP Kinase (dATP), no gene assigned. MetaNetX MNXR105122.
- ATP + dAMP(2-) <=> ADP + dADP in the cytosol. ATP:AMP Phosphotransferase Ec:2.7.4.11, encoded by ERR2221392.contigs.RAST.CDS.2449. MetaNetX MNXR68634.
- GMP + H2O => Guanosine + phosphate in the cytosol. 5-Nucleotidase (GMP) (EC 3.1.3.5), encoded by ERR2221392.contigs.RAST.CDS.2486. Rhea 27717; KEGG R01227; MetaNetX MNXR100381.
- H2O + Xanthosine 5-phosphate => phosphate + xanthosine in the cytosol. 5-Nucleotidase (XMP) (EC 3.1.3.5), encoded by ERR2221392.contigs.RAST.CDS.2486. Rhea 28533; KEGG R02719; MetaNetX MNXR102029.
- phosphate + xanthosine <=> alpha-D-Ribose 1-phosphate + Xanthine in the cytosol. Purine-Nucleoside Phosphorylase (Xanthosine) (EC 2.4.2.-, 2.4.2.1), encoded by ERR2221392.contigs.RAST.CDS.2098 or ERR2221392.contigs.RAST.CDS.2671. Rhea 27641; KEGG R02297; MetaNetX MNXR103349.
- Adenosine + phosphate <=> Adenine + alpha-D-Ribose 1-phosphate in the cytosol. Purine-Nucleoside Phosphorylase (Adenosine) (EC 2.4.2.1), encoded by ERR2221392.contigs.RAST.CDS.2098 or ERR2221392.contigs.RAST.CDS.2671. Rhea 27645; KEGG R01561; MetaNetX MNXR103343.
- AMP + H2O => Adenosine + phosphate in the cytosol. 5-Nucleotidase (AMP) (EC 3.1.3.5), encoded by ERR2221392.contigs.RAST.CDS.2486. Rhea 29378; KEGG R00183; MetaNetX MNXR102037.
- H2O + Guanosine 3,5-bis(diphosphate) => GDP + Diphosphate in the cytosol. guanosine-3,5-bis(diphosphate) 3-diphosphatase (EC 3.1.7.2), encoded by ERR2221392.contigs.RAST.CDS.1007. MetaNetX MNXR69771.
- ATP + Reduced thioredoxin => dATP + H2O + Oxidized thioredoxin in the cytosol. ribonucleoside-triphosphate reductase (ATP) (EC 1.17.4.2), encoded by ERR2221392.contigs.RAST.CDS.772. KEGG R02014; MetaNetX MNXR104070.
- GTP + Reduced thioredoxin => dGTP + H2O + Oxidized thioredoxin in the cytosol. ribonucleoside-triphosphate reductase (GTP) (EC 1.17.4.2), encoded by ERR2221392.contigs.RAST.CDS.772. KEGG R02020; MetaNetX MNXR104073.
- Reduced thioredoxin + UTP => dUTP + H2O + Oxidized thioredoxin in the cytosol. ribonucleoside-triphosphate reductase (UTP) (EC 1.17.4.2), encoded by ERR2221392.contigs.RAST.CDS.772. KEGG R02023; MetaNetX MNXR104079.
- ATP + Thymidine => ADP + dTMP + H+ in the cytosol. Thymidine Kinase (ATP:Thymidine) (EC 2.7.1.145, 2.7.1.21), encoded by ERR2221392.contigs.RAST.CDS.2568. KEGG R01567; MetaNetX MNXR104885.
- ATP + dTMP => ADP + dTDP in the cytosol. DTMP Kinase (EC 2.7.4.12, 2.7.4.13, 2.7.4.9), encoded by ERR2221392.contigs.RAST.CDS.918. Rhea 13520; KEGG R02094; MetaNetX MNXR97804.
- ATP + dTDP <=> ADP + dTTP in the cytosol. Nucleoside-Diphosphate Kinase (ATP:dTDP) (EC 2.7.4.6), no gene assigned. Rhea 27685; KEGG R02093; MetaNetX MNXR101937.
- UMP + UTP <=> 2 UDP in the cytosol. UMP Kinase (UTP), no gene assigned. MetaNetX MNXR105120.
- GTP + UMP <=> GDP + UDP in the cytosol. UMP Kinase (GTP), no gene assigned. MetaNetX MNXR105121.
- ATP + 2-deoxyadenosine => ADP + dAMP(2-) + H+ in the cytosol. Deoxyadenosine Kinase (EC 2.7.1.145, 2.7.1.74, 2.7.1.76), encoded by ERR2221392.contigs.RAST.CDS.1148 and ERR2221392.contigs.RAST.CDS.1148. Rhea 23455; KEGG R02089; MetaNetX MNXR97079.
- dAMP(2-) + H2O => 2-deoxyadenosine + phosphate in the cytosol. 5-Nucleotidase (dAMP) (EC 3.1.3.5, 3.1.3.89), encoded by ERR2221392.contigs.RAST.CDS.2486. Rhea 29374; KEGG R02088; MetaNetX MNXR102036.
- ATP + dGMP <=> ADP + dGDP in the cytosol. Deoxyguanylate Kinase (dGMP:ATP) (EC 2.7.4.12, 2.7.4.13, 2.7.4.8), encoded by ERR2221392.contigs.RAST.CDS.977 or ERR2221392.contigs.RAST.CDS.1435. Rhea 12700; KEGG R02090; MetaNetX MNXR97320.
- dGMP + H2O => Deoxyguanosine + phosphate in the cytosol. 5-Nucleotidase (dGMP) (EC 3.1.3.5, 3.1.3.89), encoded by ERR2221392.contigs.RAST.CDS.2486. Rhea 29382; KEGG R01968; MetaNetX MNXR102038.
- ATP + Deoxyguanosine => ADP + dGMP + H+ in the cytosol. ATP:Deoxyguanosine 5-Phosphotransferase (EC 2.7.1.113), encoded by ERR2221392.contigs.RAST.CDS.1148 and ERR2221392.contigs.RAST.CDS.1148. MetaNetX MNXR1527.

Genes: ERR2221392.contigs.RAST.CDS.2449, ERR2221392.contigs.RAST.CDS.2618, ERR2221392.contigs.RAST.CDS.742, ERR2221392.contigs.RAST.CDS.1154, ERR2221392.contigs.RAST.CDS.1118, ERR2221392.contigs.RAST.CDS.2060, ERR2221392.contigs.RAST.CDS.2485, ERR2221392.contigs.RAST.CDS.1606, ERR2221392.contigs.RAST.CDS.1148, ERR2221392.contigs.RAST.CDS.977, ERR2221392.contigs.RAST.CDS.1435, ERR2221392.contigs.RAST.CDS.918, ERR2221392.contigs.RAST.CDS.2568, ERR2221392.contigs.RAST.CDS.2671, ERR2221392.contigs.RAST.CDS.2098, ERR2221392.contigs.RAST.CDS.720, ERR2221392.contigs.RAST.CDS.718, ERR2221392.contigs.RAST.CDS.2486, ERR2221392.contigs.RAST.CDS.1007, ERR2221392.contigs.RAST.CDS.772